A KEGG organism pathway
Organism: Rahnella victoriana (Prokaryotes > Bacteria > Enterobacteria > Rahnella) (part 1 of 3)
Genes are placed on KEGG's reference pathway by orthology. The organism may not use every step.

## Reaction sequence 1
1. L-Glutamate <=> L-Glutamyl-tRNA(Glu). tRNA(Glu) + L-Glutamate + ATP <=> L-Glutamyl-tRNA(Glu) + Diphosphate + AMP (R05578, EC 6.1.1.17). Catalysed by glutamyl-tRNA synthetase: gltX (J9880_13430).
2. L-Glutamyl-tRNA(Glu) <=> (S)-4-Amino-5-oxopentanoate. L-Glutamyl-tRNA(Glu) + NADPH + H+ <=> (S)-4-Amino-5-oxopentanoate + tRNA(Glu) + NADP+ (R04109, EC 1.2.1.70). Catalysed by glutamyl-tRNA reductase: hemA (J9880_18625).
3. (S)-4-Amino-5-oxopentanoate <=> 5-Aminolevulinate. 5-Aminolevulinate <=> (S)-4-Amino-5-oxopentanoate (R02272, EC 5.4.3.8). Catalysed by glutamate-1-semialdehyde 2,1-aminomutase: hemL (J9880_03785).
4. 5-Aminolevulinate <=> Porphobilinogen. 2 5-Aminolevulinate <=> Porphobilinogen + 2 H2O (R00036, EC 4.2.1.24). Catalysed by porphobilinogen synthase: hemB (J9880_20580).
5. Porphobilinogen <=> Hydroxymethylbilane. 4 Porphobilinogen + H2O <=> Hydroxymethylbilane + 4 Ammonia (R00084, EC 2.5.1.61). Catalysed by hydroxymethylbilane synthase: hemC (J9880_06725).
6. Hydroxymethylbilane <=> Uroporphyrinogen III. Hydroxymethylbilane <=> Uroporphyrinogen III + H2O (R03165, EC 4.2.1.75). Catalysed by uroporphyrinogen-III synthase: hemD (J9880_06730).
7. Uroporphyrinogen III <=> Coproporphyrinogen III. Uroporphyrinogen III <=> Coproporphyrinogen III + 4 CO2 (R03197, EC 4.1.1.37). Catalysed by uroporphyrinogen decarboxylase: hemE (J9880_06100).
8. Coproporphyrinogen III <=> Protoporphyrinogen IX. Coproporphyrinogen III + Oxygen <=> Protoporphyrinogen IX + 2 CO2 + 2 H2O (R03220, EC 1.3.3.3). Catalysed by coproporphyrinogen III oxidase: hemF (J9880_13260). Alternatively: Coproporphyrinogen III + 2 S-Adenosyl-L-methionine <=> Protoporphyrinogen IX + 2 CO2 + 2 L-Methionine + 2 5'-Deoxyadenosine (R06895, EC 1.3.98.3). Catalysed by oxygen-independent coproporphyrinogen III oxidase: hemN (J9880_07490).
9. Protoporphyrinogen IX => Protoporphyrin. Protoporphyrinogen IX + 3 Quinone <=> Protoporphyrin + 3 Hydroquinone (R09489, EC 1.3.5.3). Catalysed by menaquinone-dependent protoporphyrinogen oxidase: hemG (J9880_06250). Alternatively: Protoporphyrinogen IX + 3 Acceptor <=> Protoporphyrin + 3 Reduced acceptor (R12605, EC 1.3.99.-). Catalysed by protoporphyrinogen IX oxidase: J9880_18890.
10. Protoporphyrin <=> Heme. Protoporphyrin + Fe2+ <=> Heme + 2 H+ (R00310, EC 4.98.1.1). Catalysed by protoporphyrin/coproporphyrin ferrochelatase: hemH (J9880_02275).

## Reaction sequence 2
1. Pyruvate <=> (S)-2-Acetolactate. (S)-2-Acetolactate + CO2 <=> 2 Pyruvate (R00226, EC 2.2.1.6). Catalysed by acetolactate synthase I/II/III large subunit: ilvI (J9880_04230), alsS (J9880_04800), ilvG (J9880_06895); acetolactate synthase I/III small subunit: ilvN (J9880_04225); acetolactate synthase II small subunit: ilvM (J9880_06890).
2. (S)-2-Acetolactate <=> 3-Hydroxy-3-methyl-2-oxobutanoic acid (R05071, EC 1.1.1.86). Catalysed by ketol-acid reductoisomerase: ilvC (J9880_06865).
3. 3-Hydroxy-3-methyl-2-oxobutanoic acid <=> (R)-2,3-Dihydroxy-3-methylbutanoate. (R)-2,3-Dihydroxy-3-methylbutanoate + NADP+ <=> 3-Hydroxy-3-methyl-2-oxobutanoic acid + NADPH + H+ (R04440, EC 1.1.1.86). Catalysed by ketol-acid reductoisomerase: ilvC.
- Alternative to steps 2-3: (S)-2-Acetolactate => (R)-2,3-Dihydroxy-3-methylbutanoate. (R)-2,3-Dihydroxy-3-methylbutanoate + NADP+ <=> (S)-2-Acetolactate + NADPH + H+ (R04439, EC 1.1.1.86). Catalysed by ketol-acid reductoisomerase: ilvC.
4. (R)-2,3-Dihydroxy-3-methylbutanoate <=> 3-Methyl-2-oxobutanoic acid. (R)-2,3-Dihydroxy-3-methylbutanoate <=> 3-Methyl-2-oxobutanoic acid + H2O (R04441, EC 4.2.1.9). Catalysed by dihydroxy-acid dehydratase: ilvD (J9880_06880).
5. 3-Methyl-2-oxobutanoic acid <=> L-Valine. L-Valine + 2-Oxoglutarate <=> 3-Methyl-2-oxobutanoic acid + L-Glutamate (R01214, EC 2.6.1.42). Catalysed by branched-chain amino acid aminotransferase: J9880_06885.
6. New starting compound: 2-Oxobutanoate <=> (S)-2-Aceto-2-hydroxybutanoate. Pyruvate + 2-Oxobutanoate <=> (S)-2-Aceto-2-hydroxybutanoate + CO2 (R08648, EC 2.2.1.6). Catalysed by acetolactate synthase I/II/III large subunit: ilvI, alsS, ilvG; acetolactate synthase I/III small subunit: ilvN; acetolactate synthase II small subunit: ilvM.
7. (S)-2-Aceto-2-hydroxybutanoate <=> (R)-3-Hydroxy-3-methyl-2-oxopentanoate (R05069, EC 1.1.1.86). Catalysed by ketol-acid reductoisomerase: ilvC.
8. (R)-3-Hydroxy-3-methyl-2-oxopentanoate <=> (R)-2,3-Dihydroxy-3-methylpentanoate. (R)-2,3-Dihydroxy-3-methylpentanoate + NADP+ <=> (R)-3-Hydroxy-3-methyl-2-oxopentanoate + NADPH + H+ (R05068, EC 1.1.1.86). Catalysed by ketol-acid reductoisomerase: ilvC.
9. (R)-2,3-Dihydroxy-3-methylpentanoate <=> (S)-3-Methyl-2-oxopentanoic acid. (R)-2,3-Dihydroxy-3-methylpentanoate <=> (S)-3-Methyl-2-oxopentanoic acid + H2O (R05070, EC 4.2.1.9). Catalysed by dihydroxy-acid dehydratase: ilvD.
10. (S)-3-Methyl-2-oxopentanoic acid <=> L-Isoleucine. L-Isoleucine + 2-Oxoglutarate <=> (S)-3-Methyl-2-oxopentanoic acid + L-Glutamate (R02199, EC 2.6.1.42). Catalysed by branched-chain amino acid aminotransferase: J9880_06885.

## Reaction sequence 3
1. 5-Phospho-alpha-D-ribose 1-diphosphate <=> 1-(5-Phospho-D-ribosyl)-ATP. 1-(5-Phospho-D-ribosyl)-ATP + Diphosphate <=> ATP + 5-Phospho-alpha-D-ribose 1-diphosphate (R01071, EC 2.4.2.17). Catalysed by ATP phosphoribosyltransferase: hisG (J9880_16735).
2. 1-(5-Phospho-D-ribosyl)-ATP <=> Phosphoribosyl-AMP. 1-(5-Phospho-D-ribosyl)-ATP + H2O <=> Phosphoribosyl-AMP + Diphosphate (R04035, EC 3.6.1.31). Catalysed by phosphoribosyl-AMP cyclohydrolase / phosphoribosyl-ATP pyrophosphohydrolase: hisIE (J9880_16700).
3. Phosphoribosyl-AMP <=> 5-(5-Phospho-D-ribosylaminoformimino)-1-(5-phosphoribosyl)-imidazole-4-carboxamide. Phosphoribosyl-AMP + H2O <=> 5-(5-Phospho-D-ribosylaminoformimino)-1-(5-phosphoribosyl)-imidazole-4-carboxamide (R04037, EC 3.5.4.19). Catalysed by phosphoribosyl-AMP cyclohydrolase / phosphoribosyl-ATP pyrophosphohydrolase: hisIE.
4. 5-(5-Phospho-D-ribosylaminoformimino)-1-(5-phosphoribosyl)-imidazole-4-carboxamide <=> N-(5'-Phospho-D-1'-ribulosylformimino)-5-amino-1-(5''-phospho-D-ribosyl)-4-imidazolecarboxamide (R04640, EC 5.3.1.16). Catalysed by phosphoribosylformimino-5-aminoimidazole carboxamide ribotide isomerase: hisA (J9880_16710).
5. N-(5'-Phospho-D-1'-ribulosylformimino)-5-amino-1-(5''-phospho-D-ribosyl)-4-imidazolecarboxamide <=> D-erythro-1-(Imidazol-4-yl)glycerol 3-phosphate. N-(5'-Phospho-D-1'-ribulosylformimino)-5-amino-1-(5''-phospho-D-ribosyl)-4-imidazolecarboxamide + L-Glutamine <=> D-erythro-1-(Imidazol-4-yl)glycerol 3-phosphate + 1-(5'-Phosphoribosyl)-5-amino-4-imidazolecarboxamide + L-Glutamate (R04558, EC 4.3.2.10). Catalysed by imidazole glycerol-phosphate synthase subunit HisF: hisF (J9880_16705); imidazole glycerol-phosphate synthase subunit HisH: hisH (J9880_16715).
6. D-erythro-1-(Imidazol-4-yl)glycerol 3-phosphate <=> 3-(Imidazol-4-yl)-2-oxopropyl phosphate. D-erythro-1-(Imidazol-4-yl)glycerol 3-phosphate <=> 3-(Imidazol-4-yl)-2-oxopropyl phosphate + H2O (R03457, EC 4.2.1.19). Catalysed by imidazoleglycerol-phosphate dehydratase / histidinol-phosphatase: hisB (J9880_16720).
7. 3-(Imidazol-4-yl)-2-oxopropyl phosphate <=> L-Histidinol phosphate. L-Histidinol phosphate + 2-Oxoglutarate <=> 3-(Imidazol-4-yl)-2-oxopropyl phosphate + L-Glutamate (R03243, EC 2.6.1.9). Catalysed by histidinol-phosphate aminotransferase: hisC (J9880_16725).
8. L-Histidinol phosphate <=> L-Histidinol. L-Histidinol phosphate + H2O <=> L-Histidinol + Orthophosphate (R03013, EC 3.1.3.15). Catalysed by imidazoleglycerol-phosphate dehydratase / histidinol-phosphatase: hisB; histidinol-phosphatase: J9880_05980.
9. L-Histidinol <=> L-Histidinal. L-Histidinol + NAD+ <=> L-Histidinal + NADH + H+ (R03012, EC 1.1.1.23). Catalysed by histidinol dehydrogenase: hisD (J9880_16730).
10. L-Histidinal <=> L-Histidine. L-Histidinal + H2O + NAD+ <=> L-Histidine + NADH + H+ (R01163, EC 1.1.1.23). Catalysed by histidinol dehydrogenase: hisD.

## Reaction sequence 4
1. GTP <=> 2,5-Diamino-6-(5-phospho-D-ribosylamino)pyrimidin-4(3H)-one. GTP + 4 H2O <=> Formate + 2,5-Diamino-6-(5-phospho-D-ribosylamino)pyrimidin-4(3H)-one + 2 Orthophosphate (R00425, EC 3.5.4.25). Catalysed by GTP cyclohydrolase II: ribA (J9880_19985).
2. 2,5-Diamino-6-(5-phospho-D-ribosylamino)pyrimidin-4(3H)-one <=> 5-Amino-6-(5'-phosphoribosylamino)uracil. 2,5-Diamino-6-(5-phospho-D-ribosylamino)pyrimidin-4(3H)-one + H2O <=> 5-Amino-6-(5'-phosphoribosylamino)uracil + Ammonia (R03459, EC 3.5.4.26). Catalysed by diaminohydroxyphosphoribosylaminopyrimidine deaminase / 5-amino-6-(5-phosphoribosylamino)uracil reductase: ribD (J9880_02630).
3. 5-Amino-6-(5'-phosphoribosylamino)uracil <=> 5-Amino-6-(5'-phospho-D-ribitylamino)uracil. 5-Amino-6-(5'-phospho-D-ribitylamino)uracil + NADP+ <=> 5-Amino-6-(5'-phosphoribosylamino)uracil + NADPH + H+ (R03458, EC 1.1.1.193). Catalysed by diaminohydroxyphosphoribosylaminopyrimidine deaminase / 5-amino-6-(5-phosphoribosylamino)uracil reductase: ribD.
4. 5-Amino-6-(5'-phospho-D-ribitylamino)uracil <=> 5-Amino-6-(1-D-ribitylamino)uracil. 5-Amino-6-(5'-phospho-D-ribitylamino)uracil + H2O <=> 5-Amino-6-(1-D-ribitylamino)uracil + Orthophosphate (R07280, EC 3.1.3.104). Catalysed by FMN hydrolase / 5-amino-6-(5-phospho-D-ribitylamino)uracil phosphatase: J9880_21720; FMN hydrolase / 5-amino-6-(5-phospho-D-ribitylamino)uracil phosphatase: yigB (J9880_06695).
5. New starting compound: D-Ribulose 5-phosphate <=> L-3,4-Dihydroxybutan-2-one 4-phosphate. D-Ribulose 5-phosphate <=> L-3,4-Dihydroxybutan-2-one 4-phosphate + Formate (R07281, EC 4.1.99.12). Catalysed by 3,4-dihydroxy 2-butanone 4-phosphate synthase: ribB (J9880_10680).
6. 5-Amino-6-(1-D-ribitylamino)uracil + L-3,4-Dihydroxybutan-2-one 4-phosphate <=> 6,7-Dimethyl-8-(D-ribityl)lumazine. 5-Amino-6-(1-D-ribitylamino)uracil + L-3,4-Dihydroxybutan-2-one 4-phosphate <=> 6,7-Dimethyl-8-(D-ribityl)lumazine + 2 H2O + Orthophosphate (R04457, EC 2.5.1.78). Catalysed by 6,7-dimethyl-8-ribityllumazine synthase: ribE (J9880_02625).
7. 6,7-Dimethyl-8-(D-ribityl)lumazine <=> Riboflavin. 2 6,7-Dimethyl-8-(D-ribityl)lumazine <=> Riboflavin + 5-Amino-6-(1-D-ribitylamino)uracil (R00066, EC 2.5.1.9). Catalysed by riboflavin synthase: J9880_20810.
8. Riboflavin <=> FMN. ATP + Riboflavin <=> ADP + FMN (R00549, EC 2.7.1.26). Catalysed by riboflavin kinase / FMN adenylyltransferase: ribF (J9880_04420).
9. FMN <=> FAD. ATP + FMN <=> Diphosphate + FAD (R00161, EC 2.7.7.2). Catalysed by riboflavin kinase / FMN adenylyltransferase: ribF.

## Reaction sequence 5
1. Chorismate <=> Isochorismate (R01717, EC 5.4.4.2). Catalysed by menaquinone-specific isochorismate synthase: menF (J9880_14200).
2. Isochorismate <=> 2-Succinyl-5-enolpyruvyl-6-hydroxy-3-cyclohexene-1-carboxylate. Isochorismate + 2-Oxoglutarate <=> 2-Succinyl-5-enolpyruvyl-6-hydroxy-3-cyclohexene-1-carboxylate + CO2 (R08165, EC 2.2.1.9). Catalysed by 2-succinyl-5-enolpyruvyl-6-hydroxy-3-cyclohexene-1-carboxylate synthase: menD (J9880_14205).
3. 2-Succinyl-5-enolpyruvyl-6-hydroxy-3-cyclohexene-1-carboxylate <=> (1R,6R)-6-Hydroxy-2-succinylcyclohexa-2,4-diene-1-carboxylate. 2-Succinyl-5-enolpyruvyl-6-hydroxy-3-cyclohexene-1-carboxylate <=> (1R,6R)-6-Hydroxy-2-succinylcyclohexa-2,4-diene-1-carboxylate + Pyruvate (R08166, EC 4.2.99.20). Catalysed by 2-succinyl-6-hydroxy-2,4-cyclohexadiene-1-carboxylate synthase: menH (J9880_14210).
4. (1R,6R)-6-Hydroxy-2-succinylcyclohexa-2,4-diene-1-carboxylate <=> 2-Succinylbenzoate. 2-Succinylbenzoate + H2O <=> (1R,6R)-6-Hydroxy-2-succinylcyclohexa-2,4-diene-1-carboxylate (R04031, EC 4.2.1.113). Catalysed by o-succinylbenzoate synthase: menC (J9880_14220).
5. 2-Succinylbenzoate <=> 2-Succinylbenzoyl-CoA. ATP + 2-Succinylbenzoate + CoA <=> AMP + Diphosphate + 2-Succinylbenzoyl-CoA (R04030, EC 6.2.1.26). Catalysed by o-succinylbenzoate---CoA ligase: menE (J9880_14225).
6. 2-Succinylbenzoyl-CoA <=> 1,4-Dihydroxy-2-naphthoyl-CoA. 2-Succinylbenzoyl-CoA <=> 1,4-Dihydroxy-2-naphthoyl-CoA + H2O (R07263, EC 4.1.3.36). Catalysed by naphthoate synthase: menB (J9880_14215).
7. 1,4-Dihydroxy-2-naphthoyl-CoA <=> 1,4-Dihydroxy-2-naphthoate. 1,4-Dihydroxy-2-naphthoyl-CoA + H2O <=> 1,4-Dihydroxy-2-naphthoate + CoA (R07262, EC 3.1.2.28). Catalysed by 1,4-dihydroxy-2-naphthoyl-CoA hydrolase: J9880_20880.
8. 1,4-Dihydroxy-2-naphthoate + all-trans-Polyprenyl diphosphate <=> Demethylmenaquinol. all-trans-Polyprenyl diphosphate + 1,4-Dihydroxy-2-naphthoate <=> Demethylmenaquinol + Diphosphate + CO2 (R10757, EC 2.5.1.74). Catalysed by 1,4-dihydroxy-2-naphthoate polyprenyltransferase: J9880_07130.
9. Demethylmenaquinol <=> Menaquinol. Demethylmenaquinol + S-Adenosyl-L-methionine <=> Menaquinol + S-Adenosyl-L-homocysteine (R09736, EC 2.1.1.163). Catalysed by demethylmenaquinone methyltransferase / 2-methoxy-6-polyprenyl-1,4-benzoquinol methylase: ubiE (J9880_06330).

## Reaction sequence 6
1. Chorismate <=> 4-Hydroxybenzoate. 4-Hydroxybenzoate + Pyruvate <=> Chorismate (R01302, EC 4.1.3.40). Catalysed by chorismate lyase: ubiC (J9880_05950).
2. 4-Hydroxybenzoate + all-trans-Polyprenyl diphosphate <=> 4-Hydroxy-3-polyprenylbenzoate. all-trans-Polyprenyl diphosphate + 4-Hydroxybenzoate <=> 4-Hydroxy-3-polyprenylbenzoate + Diphosphate (R05000, EC 2.5.1.39). Catalysed by 4-hydroxybenzoate polyprenyltransferase: ubiA (J9880_05945).
3. 4-Hydroxy-3-polyprenylbenzoate <=> 2-Polyprenylphenol. 2-Polyprenylphenol + CO2 <=> 4-Hydroxy-3-polyprenylbenzoate (R04985, EC 4.1.1.98). Catalysed by 4-hydroxy-3-polyprenylbenzoate decarboxylase: ubiD (J9880_06285); flavin prenyltransferase: J9880_12575, J9880_14000, J9880_23890.
4. 2-Polyprenylphenol <=> 2-Polyprenyl-6-hydroxyphenol. 2-Polyprenylphenol + NADPH + H+ + Oxygen <=> 2-Polyprenyl-6-hydroxyphenol + NADP+ + H2O (R08768, EC 1.14.13.240). Catalysed by 2-polyprenylphenol 6-hydroxylase: ubiI (J9880_03140).
5. 2-Polyprenyl-6-hydroxyphenol <=> 2-Polyprenyl-6-methoxyphenol. 2-Polyprenyl-6-hydroxyphenol + S-Adenosyl-L-methionine <=> 2-Polyprenyl-6-methoxyphenol + S-Adenosyl-L-homocysteine (R08769, EC 2.1.1.222). Catalysed by 2-polyprenyl-6-hydroxyphenyl methylase / 3-demethylubiquinone-9 3-methyltransferase: ubiG (J9880_14265).
6. 2-Polyprenyl-6-methoxyphenol <=> 2-Methoxy-6-all-trans-polyprenyl-1,4-benzoquinol. 2-Polyprenyl-6-methoxyphenol + Oxygen <=> 2-Methoxy-6-all-trans-polyprenyl-1,4-benzoquinol + H2O (R12658, EC 1.14.13.-). Catalysed by 2-octaprenyl-6-methoxyphenol hydroxylase: ubiH (J9880_03145).
7. 2-Methoxy-6-all-trans-polyprenyl-1,4-benzoquinol <=> 5-Methoxy-2-methyl-3-(all-trans-polyprenyl)benzene-1,4-diol. S-Adenosyl-L-methionine + 2-Methoxy-6-all-trans-polyprenyl-1,4-benzoquinol <=> S-Adenosyl-L-homocysteine + 5-Methoxy-2-methyl-3-(all-trans-polyprenyl)benzene-1,4-diol (R09737, EC 2.1.1.201). Catalysed by demethylmenaquinone methyltransferase / 2-methoxy-6-polyprenyl-1,4-benzoquinol methylase: ubiE.
8. 5-Methoxy-2-methyl-3-(all-trans-polyprenyl)benzene-1,4-diol <=> 3-Demethylubiquinol. 5-Methoxy-2-methyl-3-(all-trans-polyprenyl)benzene-1,4-diol + Reduced acceptor + Oxygen <=> 3-Demethylubiquinol + Acceptor + H2O (R12067, EC 1.14.99.60). Catalysed by 3-demethoxyubiquinol 3-hydroxylase: ubiF (J9880_01665).
9. 3-Demethylubiquinol <=> Ubiquinol. S-Adenosyl-L-methionine + 3-Demethylubiquinol <=> S-Adenosyl-L-homocysteine + Ubiquinol (R12657, EC 2.1.1.64). Catalysed by 2-polyprenyl-6-hydroxyphenyl methylase / 3-demethylubiquinone-9 3-methyltransferase: ubiG.

## Reaction sequence 7
1. D-Glyceraldehyde 3-phosphate + Pyruvate <=> 1-Deoxy-D-xylulose 5-phosphate. Pyruvate + D-Glyceraldehyde 3-phosphate <=> 1-Deoxy-D-xylulose 5-phosphate + CO2 (R05636, EC 2.2.1.7). Catalysed by 1-deoxy-D-xylulose-5-phosphate synthase: dxs (J9880_02600).
2. 1-Deoxy-D-xylulose 5-phosphate <=> 2-C-Methyl-D-erythritol 4-phosphate. 2-C-Methyl-D-erythritol 4-phosphate + NADP+ <=> 1-Deoxy-D-xylulose 5-phosphate + NADPH + H+ (R05688, EC 1.1.1.267). Catalysed by 1-deoxy-D-xylulose-5-phosphate reductoisomerase: ispC (J9880_11965).
3. 2-C-Methyl-D-erythritol 4-phosphate <=> 4-(Cytidine 5'-diphospho)-2-C-methyl-D-erythritol. 2-C-Methyl-D-erythritol 4-phosphate + CTP <=> 4-(Cytidine 5'-diphospho)-2-C-methyl-D-erythritol + Diphosphate (R05633, EC 2.7.7.60). Catalysed by 2-C-methyl-D-erythritol 4-phosphate cytidylyltransferase: ispD (J9880_10930).
4. 4-(Cytidine 5'-diphospho)-2-C-methyl-D-erythritol <=> 2-Phospho-4-(cytidine 5'-diphospho)-2-C-methyl-D-erythritol. 4-(Cytidine 5'-diphospho)-2-C-methyl-D-erythritol + ATP <=> 2-Phospho-4-(cytidine 5'-diphospho)-2-C-methyl-D-erythritol + ADP (R05634, EC 2.7.1.148). Catalysed by 4-diphosphocytidyl-2-C-methyl-D-erythritol kinase: ispE (J9880_18650).
5. 2-Phospho-4-(cytidine 5'-diphospho)-2-C-methyl-D-erythritol <=> 2-C-Methyl-D-erythritol 2,4-cyclodiphosphate. 2-Phospho-4-(cytidine 5'-diphospho)-2-C-methyl-D-erythritol <=> 2-C-Methyl-D-erythritol 2,4-cyclodiphosphate + CMP (R05637, EC 4.6.1.12). Catalysed by 2-C-methyl-D-erythritol 2,4-cyclodiphosphate synthase: ispF (J9880_10935).
6. 2-C-Methyl-D-erythritol 2,4-cyclodiphosphate <=> 1-Hydroxy-2-methyl-2-butenyl 4-diphosphate. 2-C-Methyl-D-erythritol 2,4-cyclodiphosphate + 2 Reduced ferredoxin <=> 1-Hydroxy-2-methyl-2-butenyl 4-diphosphate + H2O + 2 Oxidized ferredoxin (R08689, EC 1.17.7.1). Catalysed by (E)-4-hydroxy-3-methylbut-2-enyl-diphosphate synthase: ispG (J9880_13045). Alternatively: 1-Hydroxy-2-methyl-2-butenyl 4-diphosphate + H2O + Oxidized flavodoxin <=> 2-C-Methyl-D-erythritol 2,4-cyclodiphosphate + Reduced flavodoxin (R10859, EC 1.17.7.3). Catalysed by (E)-4-hydroxy-3-methylbut-2-enyl-diphosphate synthase: ispG.
7. 1-Hydroxy-2-methyl-2-butenyl 4-diphosphate <=> Isopentenyl diphosphate. 1-Hydroxy-2-methyl-2-butenyl 4-diphosphate + 2 Reduced ferredoxin + 2 H+ <=> Isopentenyl diphosphate + 2 Oxidized ferredoxin + H2O (R05884, EC 1.17.7.4). Catalysed by 4-hydroxy-3-methylbut-2-en-1-yl diphosphate reductase: ispH (J9880_04400).
8. Isopentenyl diphosphate <=> Dimethylallyl diphosphate (R01123, EC 5.3.3.2). Catalysed by isopentenyl-diphosphate Delta-isomerase: idi (J9880_22820).

## Reaction sequence 8
1. L-Glutamyl-tRNA(Glu) <=> (S)-4-Amino-5-oxopentanoate. Reaction R04109 (hemA), as in step 2 of reaction sequence 1.
2. (S)-4-Amino-5-oxopentanoate <=> 5-Aminolevulinate. Reaction R02272 (hemL), as in step 3 of reaction sequence 1.
3. 5-Aminolevulinate <=> Porphobilinogen. Reaction R00036 (hemB), as in step 4 of reaction sequence 1.
4. Porphobilinogen <=> Hydroxymethylbilane. Reaction R00084 (hemC), as in step 5 of reaction sequence 1.
5. Hydroxymethylbilane <=> Uroporphyrinogen III. Reaction R03165 (hemD), as in step 6 of reaction sequence 1.
6. Uroporphyrinogen III <=> Precorrin 2. 2 S-Adenosyl-L-methionine + Uroporphyrinogen III <=> 2 S-Adenosyl-L-homocysteine + Precorrin 2 (R03194, EC 2.1.1.107). Catalysed by uroporphyrin-III C-methyltransferase / precorrin-2 dehydrogenase / sirohydrochlorin ferrochelatase: cysG (J9880_09140), cysG (J9880_10900); uroporphyrin-III C-methyltransferase: cobA (J9880_17805); uroporphyrin-III C-methyltransferase: hemX (J9880_06735).
7. Precorrin 2 <=> Sirohydrochlorin. Precorrin 2 + NAD+ <=> Sirohydrochlorin + NADH + H+ (R03947, EC 1.3.1.76). Catalysed by uroporphyrin-III C-methyltransferase / precorrin-2 dehydrogenase / sirohydrochlorin ferrochelatase: cysG.
8. Sirohydrochlorin <=> Siroheme. Siroheme + 2 H+ <=> Fe2+ + Sirohydrochlorin (R02864, EC 4.99.1.4). Catalysed by uroporphyrin-III C-methyltransferase / precorrin-2 dehydrogenase / sirohydrochlorin ferrochelatase: cysG.

## Reaction sequence 9
1. Chorismate <=> 4-Hydroxybenzoate. Reaction R01302 (ubiC), as in step 1 of reaction sequence 6.
2. 4-Hydroxybenzoate + all-trans-Polyprenyl diphosphate <=> 4-Hydroxy-3-polyprenylbenzoate. Reaction R05000 (ubiA), as in step 2 of reaction sequence 6.
3. 4-Hydroxy-3-polyprenylbenzoate <=> 2-Polyprenylphenol. Reaction R04985 (ubiD, J9880_12575, J9880_14000, J9880_23890), as in step 3 of reaction sequence 6.
4. 2-Polyprenylphenol <=> 2-Polyprenyl-6-hydroxyphenol. 2-Polyprenylphenol + Prephenate + Acceptor <=> 2-Polyprenyl-6-hydroxyphenol + Phenylpyruvate + CO2 + Reduced acceptor (R13439, EC 1.97.1.15). Catalysed by 2-(all-trans-polyprenyl)phenol 6-hydroxylase (prephenate) UbiU: J9880_10260; 2-(all-trans-polyprenyl)phenol 6-hydroxylase (prephenate) UbiV: J9880_10255.
5. 2-Polyprenyl-6-hydroxyphenol <=> 2-Polyprenyl-6-methoxyphenol. Reaction R08769 (ubiG), as in step 5 of reaction sequence 6.
6. 2-Polyprenyl-6-methoxyphenol <=> 2-Methoxy-6-all-trans-polyprenyl-1,4-benzoquinol. 2-Polyprenyl-6-methoxyphenol + Prephenate + Acceptor <=> 2-Methoxy-6-all-trans-polyprenyl-1,4-benzoquinol + Phenylpyruvate + CO2 + Reduced acceptor (R13440, EC 1.97.1.15). Catalysed by 2-(all-trans-polyprenyl)phenol 6-hydroxylase (prephenate) UbiU: J9880_10260; 2-(all-trans-polyprenyl)phenol 6-hydroxylase (prephenate) UbiV: J9880_10255.
7. 2-Methoxy-6-all-trans-polyprenyl-1,4-benzoquinol <=> 5-Methoxy-2-methyl-3-(all-trans-polyprenyl)benzene-1,4-diol. Reaction R09737 (ubiE), as in step 7 of reaction sequence 6.
8. 5-Methoxy-2-methyl-3-(all-trans-polyprenyl)benzene-1,4-diol <=> 3-Demethylubiquinol. 5-Methoxy-2-methyl-3-(all-trans-polyprenyl)benzene-1,4-diol + Prephenate + Acceptor <=> 3-Demethylubiquinol + Phenylpyruvate + CO2 + Reduced acceptor (R13441, EC 1.97.1.15). Catalysed by 2-(all-trans-polyprenyl)phenol 6-hydroxylase (prephenate) UbiU: J9880_10260; 2-(all-trans-polyprenyl)phenol 6-hydroxylase (prephenate) UbiV: J9880_10255.
9. 3-Demethylubiquinol <=> Ubiquinol. Reaction R12657 (ubiG), as in step 9 of reaction sequence 6.

## Reaction sequence 10
1. Phosphoenolpyruvate + D-Erythrose 4-phosphate <=> 2-Dehydro-3-deoxy-D-arabino-heptonate 7-phosphate. Phosphoenolpyruvate + D-Erythrose 4-phosphate + H2O <=> 2-Dehydro-3-deoxy-D-arabino-heptonate 7-phosphate + Orthophosphate (R01826, EC 2.5.1.54). Catalysed by 3-deoxy-7-phosphoheptulonate synthase: aroG (J9880_01300), J9880_11210, J9880_20910.
2. 2-Dehydro-3-deoxy-D-arabino-heptonate 7-phosphate <=> 3-Dehydroquinate. 2-Dehydro-3-deoxy-D-arabino-heptonate 7-phosphate <=> 3-Dehydroquinate + Orthophosphate (R03083, EC 4.2.3.4). Catalysed by 3-dehydroquinate synthase: aroB (J9880_09095).
3. 3-Dehydroquinate <=> 3-Dehydroshikimate. 3-Dehydroquinate <=> 3-Dehydroshikimate + H2O (R03084, EC 4.2.1.10). Catalysed by 3-dehydroquinate dehydratase II: aroQ (J9880_05555), aroQ (J9880_20295).
4. 3-Dehydroshikimate <=> Shikimate. Shikimate + NADP+ <=> 3-Dehydroshikimate + NADPH + H+ (R02413, EC 1.1.1.25). Catalysed by shikimate dehydrogenase: J9880_03725, aroE (J9880_09615).
5. Shikimate <=> Shikimate 3-phosphate. ATP + Shikimate <=> ADP + Shikimate 3-phosphate (R02412, EC 2.7.1.71). Catalysed by shikimate kinase: aroL (J9880_02780), aroK (J9880_09090).
6. Shikimate 3-phosphate <=> 5-O-(1-Carboxyvinyl)-3-phosphoshikimate. Phosphoenolpyruvate + Shikimate 3-phosphate <=> Orthophosphate + 5-O-(1-Carboxyvinyl)-3-phosphoshikimate (R03460, EC 2.5.1.19). Catalysed by 3-phosphoshikimate 1-carboxyvinyltransferase: aroA (J9880_15260).
7. 5-O-(1-Carboxyvinyl)-3-phosphoshikimate <=> Chorismate. 5-O-(1-Carboxyvinyl)-3-phosphoshikimate <=> Chorismate + Orthophosphate (R01714, EC 4.2.3.5). Catalysed by chorismate synthase: aroC (J9880_13880).

## Reaction sequence 11
1. Acetyl-CoA + Oxaloacetate <=> Citrate. Citrate + CoA <=> Acetyl-CoA + H2O + Oxaloacetate (R00351, EC 2.3.3.1). Catalysed by citrate synthase: J9880_01445.
2. Citrate <=> cis-Aconitate. Citrate <=> cis-Aconitate + H2O (R01325, EC 4.2.1.3). Catalysed by aconitate hydratase 2 / 2-methylisocitrate dehydratase: acnB (J9880_04010); aconitate hydratase A / 2-methylisocitrate dehydratase: acnA (J9880_19990).
3. cis-Aconitate <=> Isocitrate. Isocitrate <=> cis-Aconitate + H2O (R01900, EC 4.2.1.3). Catalysed by aconitate hydratase 2 / 2-methylisocitrate dehydratase: acnB; aconitate hydratase A / 2-methylisocitrate dehydratase: acnA.
4. Isocitrate <=> Glyoxylate. Isocitrate <=> Succinate + Glyoxylate (R00479, EC 4.1.3.1). Catalysed by isocitrate/methylisocitrate lyase: aceA (J9880_06030).
5. Acetyl-CoA + Glyoxylate <=> (S)-Malate. (S)-Malate + CoA <=> Acetyl-CoA + H2O + Glyoxylate (R00472, EC 2.3.3.9). Catalysed by malate synthase: aceB (J9880_06035).
6. (S)-Malate <=> Oxaloacetate. (S)-Malate + NAD+ <=> Oxaloacetate + NADH + H+ (R00342, EC 1.1.1.37). Catalysed by malate dehydrogenase: mdh (J9880_10090).

## Reaction sequence 12
1. L-Aspartate <=> 4-Phospho-L-aspartate. ATP + L-Aspartate <=> ADP + 4-Phospho-L-aspartate (R00480, EC 2.7.2.4). Catalysed by aspartate kinase: lysC (J9880_05965); bifunctional aspartokinase / homoserine dehydrogenase 1: thrA (J9880_04490); bifunctional aspartokinase / homoserine dehydrogenase 2: J9880_07085.
2. 4-Phospho-L-aspartate <=> L-Aspartate 4-semialdehyde. L-Aspartate 4-semialdehyde + Orthophosphate + NADP+ <=> 4-Phospho-L-aspartate + NADPH + H+ (R02291, EC 1.2.1.11). Catalysed by aspartate-semialdehyde dehydrogenase: asd (J9880_08770).
3. L-Aspartate 4-semialdehyde <=> L-Homoserine. L-Homoserine + NAD+ <=> L-Aspartate 4-semialdehyde + NADH + H+ (R01773, EC 1.1.1.3). Catalysed by bifunctional aspartokinase / homoserine dehydrogenase 1: thrA; bifunctional aspartokinase / homoserine dehydrogenase 2: J9880_07085. Alternatively: L-Homoserine + NADP+ <=> L-Aspartate 4-semialdehyde + NADPH + H+ (R01775, EC 1.1.1.3). Catalysed by bifunctional aspartokinase / homoserine dehydrogenase 1: thrA; bifunctional aspartokinase / homoserine dehydrogenase 2: J9880_07085.
4. L-Homoserine <=> O-Phospho-L-homoserine. ATP + L-Homoserine <=> ADP + O-Phospho-L-homoserine (R01771, EC 2.7.1.39). Catalysed by homoserine kinase: thrB (J9880_04485).
5. O-Phospho-L-homoserine <=> L-Threonine. O-Phospho-L-homoserine + H2O <=> L-Threonine + Orthophosphate (R01466, EC 4.2.3.1). Catalysed by threonine synthase: thrC (J9880_04480).

## Reaction sequence 13
1. D-Glucose 1-phosphate <=> ADP-glucose. ATP + D-Glucose 1-phosphate <=> Diphosphate + ADP-glucose (R00948, EC 2.7.7.27). Catalysed by glucose-1-phosphate adenylyltransferase: glgC (J9880_08785).
2. ADP-glucose <=> Amylose. ADP-glucose + Amylose <=> ADP + Amylose (R02421, EC 2.4.1.21). Catalysed by starch synthase: glgA (J9880_08790).
3. Amylose <=> Starch (R02110, EC 2.4.1.18). Catalysed by 1,4-alpha-glucan branching enzyme: glgB (J9880_08775).
4. Starch <=> Maltodextrin. Starch + n H2O <=> (n+1) Maltodextrin (R11261, EC 3.2.1.68). Catalysed by isoamylase: glgX (J9880_18470).
5. Maltodextrin <=> 1-alpha-D-[(1->4)-alpha-D-Glucosyl](n-1)-alpha-D-glucopyranoside (R01824, EC 5.4.99.15). Catalysed by (1->4)-alpha-D-glucan 1-alpha-D-glucosylmutase: treY (J9880_24375).
6. 1-alpha-D-[(1->4)-alpha-D-Glucosyl](n-1)-alpha-D-glucopyranoside <=> alpha,alpha-Trehalose. 1-alpha-D-[(1->4)-alpha-D-Glucosyl](n-1)-alpha-D-glucopyranoside + H2O <=> alpha,alpha-Trehalose + Maltodextrin (R11256, EC 3.2.1.141). Catalysed by maltooligosyltrehalose trehalohydrolase: treZ (J9880_24380).

## Reaction sequence 14
1. L-Valine <=> 3-Methyl-2-oxobutanoic acid. Reaction R01214 (J9880_06885), as in step 5 of reaction sequence 2.
2. 3-Methyl-2-oxobutanoic acid <=> 2-Dehydropantoate. 5,10-Methylenetetrahydrofolate + 3-Methyl-2-oxobutanoic acid + H2O <=> Tetrahydrofolate + 2-Dehydropantoate (R01226, EC 2.1.2.11). Catalysed by 3-methyl-2-oxobutanoate hydroxymethyltransferase: panB (J9880_03865).
3. 2-Dehydropantoate <=> (R)-Pantoate. (R)-Pantoate + NADP+ <=> 2-Dehydropantoate + NADPH + H+ (R02472, EC 1.1.1.169). Catalysed by 2-dehydropantoate 2-reductase: panE (J9880_02575), panE (J9880_23480).
4. New starting compound: L-Aspartate <=> beta-Alanine. L-Aspartate <=> beta-Alanine + CO2 (R00489, EC 4.1.1.11). Catalysed by aspartate 1-decarboxylase: panD (J9880_03875).

This pathway is Biosynthesis of secondary metabolites - Rahnella victoriana.
KEGG pathway rvc01110
Class: Pathway map
